EbieneusiH348 (maureencarey/paradigm): Glycoprotein Metabolism
Organism: an organism or community that the file does not name
3 reactions and 2 genes.
The model file names no subsystems; reactions are grouped by the subsystem or pathway that their identifiers have in BiGG, VMH, KEGG or MetaCyc, so a group may be only a fragment of its pathway.

1. Glycolipid 1 2 alpha D mannosyltransferase  Golgi apparatus, EC 2.4.1.131
   GDP-D-mannose + alpha D mannosyl 2 beta D mannosyl diacetylchitobiosyldiphosphodolichol => GDP + H+ + alpha D mannosyl 3 beta D mannosyl diacetylchitodiphosphodolichol  (cytoplasm)
   Genes: EBI_24204-t26_1-p1
   MetaNetX MNXR99770

2. Glycolipid 1 2 alpha D mannosyltransferase  Golgi apparatus, EC 2.4.1.131
   GDP-D-mannose + alpha D mannosyl 3 beta D mannosyl diacetylchitodiphosphodolichol => GDP + H+ + alpha D Mannosyl 4 beta D mannosyl diacetylchitobiosyldiphosphodolichol  (cytoplasm)
   Genes: EBI_24204-t26_1-p1
   MetaNetX MNXR99774

3. Dolichyl phosphate mannose  protein mannosyltransferase  endoplasmic reticular
   Dolichyl phosphate D mannose => Dolichol phosphate C15H27O4P + H+ + Mannan  (cytoplasm)
   Genes: EBI_24422-t26_1-p1
   MetaNetX MNXR97727